Drug metabolism in Escherichia coli O104 H4 str 04 8351
Subsystem of AGORA2 Escherichia coli O104 H4 str 04 8351, a genome-scale metabolic model of Escherichia coli O104 H4 str 04 8351, version 2.01. It holds 185 reactions and 4 genes.

- 1-hydroxy S-ibuprofen-glucuronide + H2O → 1-hydroxy S-ibuprofen + D-glucuronate + H+ in the cytosol. 1-hydroxy S-ibuprofen beta-glucuronidase, encoded by 1048265.3.814_56.peg.
- 1-OH-midazolam-glucuronide + H2O → 1-OH-midazolam + D-glucuronate in the cytosol. 1-OH-midazolam-glucuronide beta-glucuronidase, encoded by 1048265.3.814_56.peg.
- 2-hydroxy-atorvastatin-acyl-glucuronide + H2O → 2-hydroxy-atorvastatin-acid / ortho-hydroxy-atorvastatin acid + D-glucuronate + H+ in the cytosol. 2-hydroxy-atorvastatin-acyl-glucuronide beta-glucuronidase, encoded by 1048265.3.814_56.peg.
- 2-hydroxy-atorvastatin-lactone-glucuronide + H2O → 2-hydroxy-atorvastatin-lactone / ortho-hydroxy-atorvastatin lactone + D-glucuronate in the cytosol. 2-hydroxy-atorvastatin-lactone-glucuronide beta-glucuronidase, encoded by 1048265.3.814_56.peg.
- 2-hydroxy S-ibuprofen-glucuronide + H2O → 2-hydroxy-S-ibuprofen + D-glucuronate + H+ in the cytosol. 2-hydroxy-S-ibuprofen beta-glucuronidase, encoded by 1048265.3.814_56.peg.
- 2-Hydroxy Carbamazepine Glucuronide + H2O → 2-Hydroxycarbamazepine + D-glucuronate in the cytosol. 2-Hydroxy Carbamazepine Glucuronide beta-glucuronidase, encoded by 1048265.3.814_56.peg.
- 2-Hydroxymetronidazole Glucuronide + H2O → 2-Hydroxymetronidazole + D-glucuronate in the cytosol. 2-Hydroxymetronidazole Glucuronide beta-glucuronidase, encoded by 1048265.3.814_56.peg.
- 3-hydroxy S-ibuprofen-glucuronide + H2O → 3-hydroxy S-ibuprofen + D-glucuronate + H+ in the cytosol. 3-hydroxy S-ibuprofen beta-glucuronidase, encoded by 1048265.3.814_56.peg.
- 3-Hydroxy Carbamazepine Glucuronide + H2O → 3-Hydroxycarbamazepine + D-glucuronate in the cytosol. 3-Hydroxy Carbamazepine Glucuronide beta-glucuronidase, encoded by 1048265.3.814_56.peg.
- 3-Hydroxydesloratadine Glucuronide + H2O → 3-Hydroxydesloratadine + D-glucuronate in the cytosol. 3-Hydroxydesloratadine Glucuronide beta-glucuronidase, encoded by 1048265.3.814_56.peg.
- 3-Hydroxy N-Desethylamiodarone Glucuronide (3-Hydroxy_MDEA_Glc) (M15) + H2O → 3-Hydroxy N-Desethylamiodarone (3-Hydroxy_MDEA) (M8) + D-glucuronate in the cytosol. 3-Hydroxy N-Desethylamiodarone Glucuronide (3-Hydroxy_MDEA_Glc) (M15) beta-glucuronidase, encoded by 1048265.3.814_56.peg.
- 3-Hydroxymorphinan O-Glucuronide + H2O → 3-Hydroxymorphinan + D-glucuronate in the cytosol. 3-Hydroxymorphinan O-Glucuronide beta-glucuronidase, encoded by 1048265.3.814_56.peg.
- 4-Dehydroxytempol 1-O-Glucuronide + H2O → 4-Dehydroxytempol + D-glucuronate + H+ in the cytosol. 4-Dehydroxytempol 1-O-Glucuronide beta-glucuronidase, encoded by 1048265.3.814_56.peg.
- 4-OH-midazolam-glucuronide + H2O → 4-OH-midazolam + D-glucuronate in the cytosol. 4-OH-midazolam-glucuronide beta-glucuronidase, encoded by 1048265.3.814_56.peg.
- 4-Hydroxydiclofenac Glucuronide + H2O → 4-Hydroxydiclofenac + D-glucuronate + H+ in the cytosol. 4-Hydroxydiclofenac Glucuronide beta-glucuronidase, encoded by 1048265.3.814_56.peg.
- 4-Hydroxybenzyl Ketoprofen Glucuronide + H2O → 4-Hydroxybenzyl Ketoprofen + D-glucuronate + H+ in the cytosol. 4-Hydroxybenzyl Ketoprofen Glucuronide beta-glucuronidase, encoded by 1048265.3.814_56.peg.
- 4-Hydroxy Levamisole Glucuronide + H2O → 4-Hydroxy Levamisole (M1) + D-glucuronate in the cytosol. 4-Hydroxy Levamisole Glucuronide beta-glucuronidase, encoded by 1048265.3.814_56.peg.
- 4-Hydroxymethamphetamine Glucuronide + H2O → 4-Hydroxymethamphetamine + D-glucuronate + H+ in the cytosol. 4-Hydroxymethamphetamine Glucuronide beta-glucuronidase, encoded by 1048265.3.814_56.peg.
- 4-Hydroxypropranolol Glucuronide + H2O → 4-Hydroxypropanolol + D-glucuronate in the cytosol. 4-Hydroxypropranolol Glucuronide beta-glucuronidase, encoded by 1048265.3.814_56.peg.
- 4-Hydroxy Triazolam Glucuronide + H2O → 4-Hydroxytriazolam + D-glucuronate in the cytosol. 4-Hydroxy Triazolam Glucuronide beta-glucuronidase, encoded by 1048265.3.814_56.peg.
- 4-Hydroxyvoriconazole Glucuronide + H2O → 4-Hydroxyvoriconazole + D-glucuronate + H+ in the cytosol. 4-Hydroxyvoriconazole Glucuronide beta-glucuronidase, encoded by 1048265.3.814_56.peg.
- 5,6-Dihydro-5-fluorouracil + NADP+ ⇌ 5-Fluorouracil + H+ + NADPH in the cytosol. Dihydrouracil Dehydrogenase (NADP) (5,6-dihydro-fluorouracil), encoded by 1048265.3.1447_36.peg.
- 5-hydroxy-fluvastatin-glucuronide + H2O → 5-hydroxy-fluvastatin + D-glucuronate in the cytosol. 5-hydroxy-fluvastatin-glucuronide beta-glucuronidase, encoded by 1048265.3.814_56.peg.
- 5-Hydroxy-Sulfapyridine-O-Glucuronide + H2O → 5-Hydroxy-Sulfapyridine + D-glucuronate + H+ in the cytosol. 5-Hydroxy-Sulfapyridine-O-Glucuronide beta-glucuronidase, encoded by 1048265.3.814_56.peg.
- 6-beta-OH-gliclazide-glucuronide + H2O → 6-beta-OH-gliclazide + D-glucuronate in the cytosol. 6-beta-OH-gliclazide-glucuronide beta-glucuronidase, encoded by 1048265.3.814_56.peg.
- 6-hydroxy-fluvastatin-glucuronide + H2O → 6-hydroxy-fluvastatin + D-glucuronate in the cytosol. 6-hydroxy-fluvastatin-glucuronide beta-glucuronidase, encoded by 1048265.3.814_56.peg.
- 7-beta-OH-gliclazide-glucuronide + H2O → 7-beta-OH-gliclazide + D-glucuronate in the cytosol. 7-beta-OH-gliclazide beta-glucuronidase, encoded by 1048265.3.814_56.peg.
- 7-hydroxy-Efavirenz Glucuronide + H2O → 7-hydroxy-Efavirenz + D-glucuronate + H+ in the cytosol. 7-hydroxy-Efavirenz Glucuronide beta-glucuronidase, encoded by 1048265.3.814_56.peg.
- 8,14-Dihydroxyefavirenz Glucuronide + H2O → 8,14-Dihydroxyefavirenz + D-glucuronate + H+ in the cytosol. 8 14-Dihydroxyefavirenz Glucuronide beta-glucuronidase, encoded by 1048265.3.814_56.peg.
- 8-hydroxy-Efavirenz Glucuronide + H2O → 8-hydroxy-Efavirenz + D-glucuronate + H+ in the cytosol. 8-hydroxy-Efavirenz Glucuronide beta-glucuronidase, encoded by 1048265.3.814_56.peg.
- 5-Aminosalicylic Acid (Mesalamine) + Acetyl-CoA → N-Acetyl-5-Aminosalicylic Acid + CoA in the cytosol. 5-aminosalicylic acid acetylation, encoded by 1048265.3.610_48.peg.
- Acetaminophen glucuronide + H2O → acetaminophen/ paracetamol + D-glucuronate in the cytosol. Acetaminophen glucuronide beta-glucuronidase, encoded by 1048265.3.814_56.peg.
- Acetaminophen Glucuronide + H2O → acetaminophen/ paracetamol + D-glucuronate in the cytosol. Acetaminophen Glucuronide beta-glucuronidase, encoded by 1048265.3.814_56.peg.
- Acetyl 4-Aminobenzoylglycine Glucuronide + H2O → Acetyl 4-Aminobenzoylglycine + D-glucuronate in the cytosol. Acetyl 4-Aminobenzoylglycine Glucuronide beta-glucuronidase, encoded by 1048265.3.814_56.peg.
- O2 [periplasm] + R788 (Fostamatinib) [periplasm] → CO2 [periplasm] + H+ [cytosol] + phosphate [cytosol] + R406 [periplasm]. Glycerone Phosphate Phosphohydrolase (Fostamatinib), periplasmatic, no gene assigned.
- 4-Hydroxyalprazolam Glucuronide + H2O → 4-Hydroxyalprazolam + D-glucuronate in the cytosol. 4-Hydroxyalprazolam Glucuronide beta-glucuronidase, encoded by 1048265.3.814_56.peg.
- Alpha-Hydroxyalprazolam Glucuronide + H2O → Alpha-Hydroxyalprazolam + D-glucuronate in the cytosol. Alpha-Hydroxyalprazolam Glucuronide beta-glucuronidase, encoded by 1048265.3.814_56.peg.
- Desmethylalfentanil Glucuronide (AM14 Glucuronide) + H2O → Desmethylalfentanil (AM14) + D-glucuronate + H+ in the cytosol. Desmethylalfentanil Glucuronide (AM14 Glucuronide) beta-glucuronidase, encoded by 1048265.3.814_56.peg.
- AM1c-glucuronide (cyclosporine) + H2O → AM1c (cyclosporine) + D-glucuronate in the cytosol. AM1c-glucuronide (cyclosporine) beta-glucuronidase, encoded by 1048265.3.814_56.peg.
- N-(4-Hydroxyphenyl)Propanamide Glucuronide (AM5 Glucuronide) + H2O → N-(4-Hydroxyphenyl)Propanamide (AM5) + D-glucuronate + H+ in the cytosol. N-(4-Hydroxyphenyl)Propanamide Glucuronide (AM5 Glucuronide) beta-glucuronidase, encoded by 1048265.3.814_56.peg.
- Desmethylnoralfentanil Glucuronide (AM6 Glucuronide) + H2O → Desmethylnoralfentanil (AM6) + D-glucuronate + H+ in the cytosol. Desmethylnoralfentanil Glucuronide (AM6 Glucuronide) beta-glucuronidase, encoded by 1048265.3.814_56.peg.
- Carboxylamiodarone Glucuronide (M19) + H2O → Carboxylamiodarone (M12) + D-glucuronate + H+ in the cytosol. Carboxylamiodarone Glucuronide (M19) beta-glucuronidase, encoded by 1048265.3.814_56.peg.
- Amiodarone Glucuronide (M16) + H2O → Amiodarone + D-glucuronate + H+ in the cytosol. Amiodarone Glucuronide (M16) beta-glucuronidase, encoded by 1048265.3.814_56.peg.
- Amantadine M6 Glucuronide + H2O → Oxidation Product Of M3 M6 + D-glucuronate in the cytosol. Amantadine M6 Glucuronide beta-glucuronidase, encoded by 1048265.3.814_56.peg.
- 4-Aminobenzoylglycine Glucuronide + H2O → 4-Aminobenzoylglycine + D-glucuronate in the cytosol. 4-Aminobenzoylglycine Glucuronide beta-glucuronidase, encoded by 1048265.3.814_56.peg.
- atorvastatin-acyl-glucuronide / G2 → atorvastatin-lactone + D-glucuronate in the cytosol. atorvastatin-acyl-glucuronide / G2 beta-glucuronidase, encoded by 1048265.3.814_56.peg.
- atorvastatin-ether-glucuronide -G1 + 2 H2O → atorvastatin-acid + 2 D-glucuronate in the cytosol. atorvastatin-ether-glucuronide -G1 beta-glucuronidase, encoded by 1048265.3.814_56.peg.
- atorvastatin-lactone-ether-glucuronide / G3 + H2O → atorvastatin-lactone + D-glucuronate in the cytosol. atorvastatin-lactone-ether-glucuronide / G3 beta-glucuronidase, encoded by 1048265.3.814_56.peg.
- Bis-(P-Hydroxy-Phenyl)-Pyridyl-2-Methane Glucuronide + H2O → (Bis-(P-Hydroxyphenyl)-Pyridyl-2-Methane + D-glucuronate + H+ in the cytosol. Bis-(P-Hydroxy-Phenyl)-Pyridyl-2-Methane Glucuronide beta-glucuronidase, encoded by 1048265.3.814_56.peg.
- BILR M10 + H2O → BILR 355 + D-glucuronate + H+ in the cytosol. BILR M10 beta-glucuronidase, encoded by 1048265.3.814_56.peg.
- BILR M12 + H2O → BILR M7 + D-glucuronate + H+ in the cytosol. BILR M12 beta-glucuronidase, encoded by 1048265.3.814_56.peg.
- BILR M15 + H2O → BILR M14 + D-glucuronate + H+ in the cytosol. BILR M15 beta-glucuronidase, encoded by 1048265.3.814_56.peg.
- BILR M16 + H2O → BILR 355 + D-glucuronate + H+ in the cytosol. BILR M16 beta-glucuronidase, encoded by 1048265.3.814_56.peg.
- Bosentan Glucuronide + H2O → Bosentan + D-glucuronate + H+ in the cytosol. Bosentan Glucuronide beta-glucuronidase, encoded by 1048265.3.814_56.peg.
- Benzoic Acid Glucuronide + H2O → benzoate + D-glucuronate + H+ in the cytosol. Benzoic Acid Glucuronide beta-glucuronidase, encoded by 1048265.3.814_56.peg.
- Chloramphenicol [periplasm] + H+ [cytosol] + NADPH [cytosol] ⇌ H2O [cytosol] + NADP+ [cytosol] + Nitrosochloramphenicol [periplasm]. Chloramphenicol Microbiota nitroreduction, periplasmatic, no gene assigned.
- S-carboxy ibuprofen glucuronide + H2O → S-carboxy ibuprofen + D-glucuronate + H+ in the cytosol. S-carboxy ibuprofen beta-glucuronidase, encoded by 1048265.3.814_56.peg.
- Carbamazepine Glucuronide + H2O → Carbamazepine + D-glucuronate in the cytosol. Carbamazepine Glucuronide beta-glucuronidase, encoded by 1048265.3.814_56.peg.
- 4 H+ [cytosol] + 0.5 O2 [cytosol] + Ubiquinol-8 [cytosol] → H2O [cytosol] + 4 H+ [periplasm] + Ubiquinone-8 [cytosol]. Cytochrome Cbb3 oxidase (Ubiquinol), periplasmatic, no gene assigned.
- CD6168 Glucuronide + H2O → CD6168 + D-glucuronate + 2 H+ in the cytosol. CD6168 Glucuronide beta-glucuronidase, encoded by 1048265.3.814_56.peg.
- Chloramphenicol 3-Glucuronide + H2O → Chloramphenicol + D-glucuronate in the cytosol. Chloramphenicol 3-Glucuronide beta-glucuronidase, encoded by 1048265.3.814_56.peg.
- Carboxycelecoxib Glucuronide + H2O → Carboxycelecoxib + D-glucuronate + H+ in the cytosol. Carboxycelecoxib Glucuronide beta-glucuronidase, encoded by 1048265.3.814_56.peg.
- Celecoxib Glucuronide + H2O → Celecoxib + D-glucuronate in the cytosol. Celecoxib Glucuronide beta-glucuronidase, encoded by 1048265.3.814_56.peg.
- Clopidogrel Acyl-Beta-D-Glucuronide + H2O → Clopidogrel Carboxylic Acid + D-glucuronate in the cytosol. Clopidogrel Acyl-Beta-D-Glucuronide beta-glucuronidase, encoded by 1048265.3.814_56.peg.
- cerivastatin-M1-glucuronide + H2O → cerivastatin-M1 + D-glucuronate in the cytosol. cerivastatin-M1-glucuronide beta-glucuronidase, encoded by 1048265.3.814_56.peg.
- cerivastatin-M23-glucuronide + H2O → cerivastatin-M23 + D-glucuronate in the cytosol. cerivastatin-M23-glucuronide beta-glucuronidase, encoded by 1048265.3.814_56.peg.
- Clonazepam [periplasm] + 3 H+ [cytosol] + 3 NADPH [cytosol] ⇌ 7-Aminoclonazepam [periplasm] + 2 H2O [cytosol] + 3 NADP+ [cytosol]. Clonazepam Microbiota nitroreduction, periplasmatic, no gene assigned.
- Deaminated Amiodarone Glucuronide (M14) + H2O → Deaminated Amiodarone (M5) + D-glucuronate in the cytosol. Deaminated Amiodarone Glucuronide (M14) beta-glucuronidase, encoded by 1048265.3.814_56.peg.
- Diclofenac Acyl Glucuronide + H2O → Diclofenac + D-glucuronate + H+ in the cytosol. Diclofenac Acyl Glucuronide beta-glucuronidase, encoded by 1048265.3.814_56.peg.
- Di-N-Desethylamiodarone Glucuronide Conjugate (DDEA_Glc) + H2O → Di-N-Desethylamiodarone (DDEA) + D-glucuronate in the cytosol. Di-N-Desethylamiodarone Glucuronide Conjugate (DDEA_Glc) beta-glucuronidase, encoded by 1048265.3.814_56.peg.
- Desmethylastemozole Glucuronide + H2O → Desmethylastemizole + D-glucuronate in the cytosol. Desmethylastemozole Glucuronide beta-glucuronidase, encoded by 1048265.3.814_56.peg.
- Digoxin 16-Glucuronide + H2O → Digoxin + D-glucuronate + H+ in the cytosol. Digoxin 16-Glucuronide beta-glucuronidase, encoded by 1048265.3.814_56.peg.
- Deleobuvir Glucuronide + H2O → Deleobuvir + D-glucuronate + 2 H+ in the cytosol. Deleobuvir Glucuronide beta-glucuronidase, encoded by 1048265.3.814_56.peg.
- Donepezil Metabolite M11 + H2O → 6-O-Desmethyldonepezil + D-glucuronate in the cytosol. Donepezil Metabolite M11 beta-glucuronidase, encoded by 1048265.3.814_56.peg.
- Donepezil Metabolite M12 + H2O → 5-O-Desmethyl Donepezil + D-glucuronate in the cytosol. Donepezil Metabolite M12 beta-glucuronidase, encoded by 1048265.3.814_56.peg.
- Donepezil Metabolite M13 + H2O → Donepezil Metabolite M9 + D-glucuronate in the cytosol. Donepezil Metabolite M13 beta-glucuronidase, encoded by 1048265.3.814_56.peg.
- Donepezil Metabolite M14 + H2O → Donepezil Metabolite M9 + D-glucuronate in the cytosol. Donepezil Metabolite M14 beta-glucuronidase, encoded by 1048265.3.814_56.peg.
- Etravarine Dihydroxylated Glucuronide + H2O → Etravarine Dihydroxylated (M4, M5, M6) + D-glucuronate + H+ in the cytosol. Etravarine Dihydroxylated Glucuronide beta-glucuronidase, encoded by 1048265.3.814_56.peg.
- Dihydroxyvoriconazole Glucuronide + H2O → Dihydroxyvoriconazole + D-glucuronate + H+ in the cytosol. Dihydroxyvoriconazole Glucuronide beta-glucuronidase, encoded by 1048265.3.814_56.peg.
- Dextrorphan O-Glucuronide + H2O → Dextrorphan + D-glucuronate + H+ in the cytosol. Dextrorphan O-Glucuronide beta-glucuronidase, encoded by 1048265.3.814_56.peg.
- Efavirenz Glucuronide + H2O → Efavirenz + D-glucuronate + H+ in the cytosol. Efavirenz Glucuronide beta-glucuronidase, encoded by 1048265.3.814_56.peg.
- Eltrombopag Glucuronide (M2) + H2O → Eltrombopag + D-glucuronate + H+ in the cytosol. Eltrombopag Glucuronide (M2) beta-glucuronidase, encoded by 1048265.3.814_56.peg.
- Eltrombopag M4 (Glucuronide Conjugate) + H2O → D-glucuronate + H+ + Sb_Y (Intermediate Of M4) in the cytosol. Eltrombopag M4 (Glucuronide Conjugate) beta-glucuronidase, encoded by 1048265.3.814_56.peg.
- 17beta-estradiol 3-glucosiduronic acid + H2O → Estradiol c + D-glucuronate + H+ in the cytosol. Estradiol-17-glucuronide beta-glucuronidase, encoded by 1048265.3.814_56.peg.
- 16-Glucuronide-estriol + H2O → Estriol c + D-glucuronate + H+ in the cytosol. Estriol-16-glucuronide beta-glucuronidase, encoded by 1048265.3.814_56.peg.
- estrone 3-glucosiduronic acid + H2O → Estrone cytosol + D-glucuronate + H+ in the cytosol. Estrone-3-glucuronide beta-glucuronidase, encoded by 1048265.3.814_56.peg.
- Ezetimibe Glucuronide + H2O → Ezetimibe + D-glucuronate in the cytosol. Ezetimibe Glucuronide beta-glucuronidase, encoded by 1048265.3.814_56.peg.
- 5-Fluorocytosine + H2O + H+ → 5-Fluorouracil + Ammonium in the cytosol. Cytosine Deaminase (5-Fluorocytosine), encoded by 1048265.3.4341.peg.
- 5-Fluorocytosine + H2O + H+ → 5-Fluorouracil + Ammonium in the periplasm. Cytosine Deaminase (5-Fluorocytosine), periplasmatic, no gene assigned.
- fluvstatin-glucuronide + H2O → fluvastatin + D-glucuronate in the cytosol. fluvstatin-glucuronide beta-glucuronidase, encoded by 1048265.3.814_56.peg.
- des-isopropyl-dihydro-fluvastatin-tetranor-glucuronide + H2O → des-isopropyl-dihydro-fluvastatin-tetranor + D-glucuronate in the cytosol. des-isopropyl-dihydro-fluvastatin-tetranor-glucuronide beta-glucuronidase, encoded by 1048265.3.814_56.peg.
- Galantamine Glucuronide + H2O → D-glucuronate + Galantamine in the cytosol. Galantamine Glucuronide beta-glucuronidase, encoded by 1048265.3.814_56.peg.
- Gemfibrozil 1-O-Beta-Glucuronide + H2O → D-glucuronate + Gemfibrozil + H+ in the cytosol. Gemfibrozil 1-O-Beta-Glucuronide beta-glucuronidase, encoded by 1048265.3.814_56.peg.
- M3 Glucuronide + H2O → D-glucuronate + Gemfibrozil M3 (Benzoic Acid Metabolite) + H+ in the cytosol. M3 Glucuronide beta-glucuronidase, encoded by 1048265.3.814_56.peg.
- M2 Glucuronide + H2O → D-glucuronate + Gemfibrozil M2 (Benzyl Alcohol Metabolite) + H+ in the cytosol. M2 Glucuronide beta-glucuronidase, encoded by 1048265.3.814_56.peg.
- M1 Glucuronide + H2O → D-glucuronate + Gemfibrozil M1 (4-Ring Hydroxylated Metabolite) + H+ in the cytosol. M1 Glucuronide beta-glucuronidase, encoded by 1048265.3.814_56.peg.
- glucuronide-thiomethyl-acetaminophen conjugate + H2O → D-glucuronate + thiomethyl-conjugate-acetaminophen in the cytosol. glucuronide-thiomethyl-acetaminophen conjugate beta-glucuronidase, encoded by 1048265.3.814_56.peg.
- ATP [cytosol] + H2O [cytosol] + potassium [periplasm] → ADP [cytosol] + H+ [periplasm] + potassium [cytosol] + phosphate [cytosol]. H+/K+ Gastric/Non-Gastric P-ATPase And ABC ATPase, periplasmatic (EC 3.6.3.10, 3.6.3.12), no gene assigned.
- H2O + Hesperetin 3,7-Diglucuronide → D-glucuronate + Hesperetin 7-O-Glucuronide (Aglycone Of Hesperidin) in the cytosol. Hesperetin 3 7-Diglucuronide beta-glucuronidase, encoded by 1048265.3.814_56.peg.
- H2O + Hesperetin 7-O-Glucuronide (Aglycone Of Hesperidin) → D-glucuronate + Hesperetin in the cytosol. Hesperetin 7-O-Glucuronide (Aglycone Of Hesperidin) beta-glucuronidase, encoded by 1048265.3.814_56.peg.
- H2O + Hesperetin 3,7-Diglucuronide → D-glucuronate + Hesperetin 3-O-Glucuronide (Aglycone Of Hesperidin) in the cytosol. Hesperetin 3 7-Diglucuronide beta-glucuronidase, encoded by 1048265.3.814_56.peg.
- H2O + Hesperetin 3-O-Glucuronide (Aglycone Of Hesperidin) → D-glucuronate + Hesperetin in the cytosol. Hesperetin 3-O-Glucuronide (Aglycone Of Hesperidin) beta-glucuronidase, encoded by 1048265.3.814_56.peg.
- H2O + Hesperetin 3-O-Glucuronide 7-Sulfate → D-glucuronate + H+ + Hesperetin 7-O-Sulfate in the cytosol. Hesperetin 3-O-Glucuronide 7-Sulfate beta-glucuronidase, encoded by 1048265.3.814_56.peg.
- H2O + Hesperetin 7-O-Glucuronide 3-Sulfate → D-glucuronate + H+ + Hesperetin 3-O-Sulfate in the cytosol. Hesperetin 7-O-Glucuronide 3-Sulfate beta-glucuronidase, encoded by 1048265.3.814_56.peg.
- H2O + ibuprofen acyl glucuronide → D-glucuronate + H+ + ibuprofen-S in the cytosol. ibuprofen acyl glucuronide beta-glucuronidase, encoded by 1048265.3.814_56.peg.
- H2O + Indomethacin Glucuronide → D-glucuronate + H+ + Indomethacin in the cytosol. Indomethacin Glucuronide beta-glucuronidase, encoded by 1048265.3.814_56.peg.
- H2O + Indanyl Glucuronide M1 → D-glucuronate + H+ + Indinavir in the cytosol. Indanyl Glucuronide M1 beta-glucuronidase, encoded by 1048265.3.814_56.peg.
- Acetyl-CoA + Isoniazid ⇌ N-Acetylisoniazid + CoA in the cytosol. 5-aminosalicylic acid acetylation, encoded by 1048265.3.610_48.peg.
- H2O + Isosorbide 5-Mononitrate 2-Beta-D-Glucuronide → D-glucuronate + Isosorbide 5-Mononitrate in the cytosol. Isosorbide 5-Mononitrate 2-Beta-D-Glucuronide beta-glucuronidase, encoded by 1048265.3.814_56.peg.
- H2O + Ketoprofen Glucuronide → D-glucuronate + H+ + Ketoprofen (2-(3-Benzoylphenyl)Propionic Acid) in the cytosol. Ketoprofen Glucuronide beta-glucuronidase, encoded by 1048265.3.814_56.peg.
- H2O + Losartan-N1-glucuronide → D-glucuronate + H+ + Losartan in the cytosol. Losartan-N1-glucuronide beta-glucuronidase, encoded by 1048265.3.814_56.peg.
- H2O + Losartan-M4 (glucuronide derivative) → D-glucuronate + H+ + Losartan-E3174/ losartan-M6 in the cytosol. Losartan-M4 (glucuronide derivative) beta-glucuronidase, encoded by 1048265.3.814_56.peg.
- H2O + Losartan-N2-glucuronide / Losartan-M7 → D-glucuronate + H+ + Losartan in the cytosol. Losartan-N2-glucuronide / Losartan-M7 beta-glucuronidase, encoded by 1048265.3.814_56.peg.
- H2O + Midazolam-Glucuronide → D-glucuronate + H+ + Midazolam in the cytosol. Midazolam-glucuronide beta-glucuronidase, encoded by 1048265.3.814_56.peg.
- H2O + Midazolam Glucuronide → D-glucuronate + Midazolam in the cytosol. Midazolam Glucuronide beta-glucuronidase, encoded by 1048265.3.814_56.peg.
- H2O + Misonidazole Glucuronide → D-glucuronate + Misonidazole in the cytosol. Misonidazole Glucuronide beta-glucuronidase, encoded by 1048265.3.814_56.peg.
- H2O + Morphine 3-Glucuronide → D-glucuronate + H+ + Morphine in the cytosol. Morphine 3-Glucuronide beta-glucuronidase, encoded by 1048265.3.814_56.peg.
- H2O + Morphine 6-Glucuronide → D-glucuronate + H+ + Morphine in the cytosol. Morphine 6-Glucuronide beta-glucuronidase, encoded by 1048265.3.814_56.peg.
- H2O + Metronidazole Beta-D-Glucuronide → D-glucuronate + Metronidazole in the cytosol. Metronidazole Beta-D-Glucuronide beta-glucuronidase, encoded by 1048265.3.814_56.peg.
- H2O + Nisoldipine (M5) Glucuronide → D-glucuronate + H+ + Nisoldipine (M5) in the cytosol. Nisoldipine (M5) Glucuronide beta-glucuronidase, encoded by 1048265.3.814_56.peg.
- H2O + H+ + Norverapamil Glucuronide → D-glucuronate + Norverapamil in the cytosol. Norverapamil Glucuronide beta-glucuronidase, encoded by 1048265.3.814_56.peg.
- Norverapamil [cytosol] → Norverapamil [periplasm]. beta-glucuronidase reaction product export Norverapamil, periplasmatic, no gene assigned.
- 3 H+ [periplasm] + 3 NADPH [cytosol] + Nitrazepam, Benzalin, Neozepam [periplasm] ⇌ 7-Amino Nitrozepam [periplasm] + 2 H2O [periplasm] + 3 NADP+ [cytosol]. Nitrazepam Microbiota nitroreduction, periplasmatic, no gene assigned.
- N-Hydroxylated Phenacetin Glucuronide + H2O → N-Hydroxylated Phenacetin + D-glucuronate in the cytosol. N-Hydroxylated Phenacetin Glucuronide beta-glucuronidase, encoded by 1048265.3.814_56.peg.
- H2O + O-Desmethylepigalantamine Glucuronide → D-glucuronate + O-Desmethylepigalantamine in the cytosol. O-Desmethylepigalantamine Glucuronide beta-glucuronidase, encoded by 1048265.3.814_56.peg.
- H2O + O-Desmethylgalantamine Glucuronide → D-glucuronate + O-Desmethylgalantamine in the cytosol. O-Desmethylgalantamine Glucuronide beta-glucuronidase, encoded by 1048265.3.814_56.peg.
- H2O + Etravarine Monohydroxylated Glucuronide (M7) → D-glucuronate + H+ + Etravarine Monohydroxylated (M1, M2, M3) in the cytosol. Etravarine Monohydroxylated Glucuronide (M7) beta-glucuronidase, encoded by 1048265.3.814_56.peg.
- H2O + Phenobarbital O-Glucuronide → D-glucuronate + P-Hydroxyphenobarbital in the cytosol. Phenobarbital O-Glucuronide beta-glucuronidase, encoded by 1048265.3.814_56.peg.
- H2O + 3-(3-Hydroxyphenyl)Propionate Glucuronide → D-glucuronate + p-hydroxyphenylpropionic acid in the cytosol. 3-(3-Hydroxyphenyl)Propionate Glucuronide beta-glucuronidase, encoded by 1048265.3.814_56.peg.
- H2O + Phenacetin Glucuronide → N-Hydroxylated Phenacetin + D-glucuronate in the cytosol. Phenacetin Glucuronide beta-glucuronidase, encoded by 1048265.3.814_56.peg.
- H2O + Probenecid Acyl Beta-D-Glucuronide → D-glucuronate + H+ + Probenecid in the cytosol. Probenecid Acyl Beta-D-Glucuronide beta-glucuronidase, encoded by 1048265.3.814_56.peg.
- H2O + Prontosil Glucuronide → D-glucuronate + Prontosil in the cytosol. Prontosil Glucuronide beta-glucuronidase, encoded by 1048265.3.814_56.peg.
- H2O + Propranolol Glucuronide → D-glucuronate + Propranolol in the cytosol. Propranolol Glucuronide beta-glucuronidase, encoded by 1048265.3.814_56.peg.
- H2O + Paroxetine Mii Glucuronide → D-glucuronate + H+ + Paroxetine Mii in the cytosol. Paroxetine Mii Glucuronide beta-glucuronidase, encoded by 1048265.3.814_56.peg.
- H2O + Paroxetine Mi Glucuronide → D-glucuronate + H+ + Paroxetine Mi in the cytosol. Paroxetine Mi Glucuronide beta-glucuronidase, encoded by 1048265.3.814_56.peg.
- 2 H2O + pitavastatin-glucuronide → 2 D-glucuronate + 2 H+ + pitavastatin in the cytosol. pitavastatin-glucuronide beta-glucuronidase, encoded by 1048265.3.814_56.peg.
- H2O + pravastatin glucuronide → D-glucuronate + pravastatin in the cytosol. pravastatin glucuronide beta-glucuronidase, encoded by 1048265.3.814_56.peg.
- H2O + Lactam N-Glucuronide Of R406 → D-glucuronate + H+ + R406 in the cytosol. Lactam N-Glucuronide Of R406 beta-glucuronidase, encoded by 1048265.3.814_56.peg.
- H2O + Glucuronide R529 → D-glucuronate + H+ + R529 in the cytosol. Glucuronide R529 beta-glucuronidase, encoded by 1048265.3.814_56.peg.
- H2O + regorafenib-N-ß-glucuronide → D-glucuronate + H+ + Regorafenib in the cytosol. Regorafenib-glucuronide beta-glucuronidase, encoded by 1048265.3.814_56.peg.
- H2O + Repaglinide Acyl-Beta-D-Glucuronide → D-glucuronate + H+ + Repaglinide in the cytosol. Repaglinide Acyl-Beta-D-Glucuronide beta-glucuronidase, encoded by 1048265.3.814_56.peg.
- H2O + SKF 104557 Carbamyl Glucuronide → CO2 + D-glucuronate + H+ + SKF 104557 (N-Despropyl Ropinirole) in the cytosol. SKF 104557 Carbamyl Glucuronide beta-glucuronidase, encoded by 1048265.3.814_56.peg.
- H2O + SKF 96990 Glucuronide → D-glucuronate + SKF 96990 in the cytosol. SKF 96990 Glucuronide beta-glucuronidase, encoded by 1048265.3.814_56.peg.
- H2O + SKF 89124 Glucuronide → D-glucuronate + Hydroxy Ropinirole in the cytosol. SKF 89124 Glucuronide beta-glucuronidase, encoded by 1048265.3.814_56.peg.
- 2 H2O + rosuvastatin-glucuronide → 2 D-glucuronate + 2 H+ + rosuvastatin in the cytosol. rosuvastatin-glucuronide beta-glucuronidase, encoded by 1048265.3.814_56.peg.
- R-6-Hydroxywarfarin Glucuronate + H2O → R-6-Hydroxywarfarin + D-glucuronate + 2 H+ in the cytosol. R-6-Hydroxywarfarin Glucuronate beta-glucuronidase, encoded by 1048265.3.814_56.peg.
- R-7-Hydroxy Warfarin Glucuronate + H2O → R-7-Hydroxywarfarin + D-glucuronate + 2 H+ in the cytosol. R-7-Hydroxy Warfarin Glucuronate beta-glucuronidase, encoded by 1048265.3.814_56.peg.
- R-8-Hydroxywarfarin Glucuronate + H2O → R-8-Hydroxywarfarin + D-glucuronate + 2 H+ in the cytosol. R-8-Hydroxywarfarin Glucuronate beta-glucuronidase, encoded by 1048265.3.814_56.peg.
- H2O + SCH 488128 → Ezetimibe + D-glucuronate in the cytosol. SCH 488128 beta-glucuronidase, encoded by 1048265.3.814_56.peg.
- H2O + SCH 57871 Glucuronide → D-glucuronate + SCH 57871 in the cytosol. SCH 57871 Glucuronide beta-glucuronidase, encoded by 1048265.3.814_56.peg.
- 2-Demethylmenaquinol 8 [cytosol] + selenate [periplasm] → 2-Demethylmenaquinone 8 [cytosol] + H2O [periplasm] + selenite [periplasm]. Selenate reductase (2-demethylmenaquinone), periplasmatic, no gene assigned.
- Menaquinol 8 [cytosol] + selenate [periplasm] → H2O [periplasm] + Menaquinone 8 [cytosol] + selenite [periplasm]. Selenate reductase (Menaquinol), periplasmatic, no gene assigned.
- H2O + Nw 1689 Acyl Glucuronide → D-glucuronate + H+ + Nw 1689 (N-Dealkylated Safinamide) in the cytosol. Nw 1689 Acyl Glucuronide beta-glucuronidase, encoded by 1048265.3.814_56.peg.
- H2O + Sulfathiazole Glucuronide → D-glucuronate + Sulfathiazole in the cytosol. Sulfathiazole Glucuronide beta-glucuronidase, encoded by 1048265.3.814_56.peg.
- H2O + simvastatin-acyl-glucuronide → D-glucuronate + H+ + simvastatin dihydroxy acid form in the cytosol. simvastatin-acyl-glucuronide beta-glucuronidase, encoded by 1048265.3.814_56.peg.
- H2O + 2-Sulfamoylacetylphenol Glucuronide → D-glucuronate + H+ + 2-Sulfamoylacetylphenol in the cytosol. 2-Sulfamoylacetylphenol Glucuronide beta-glucuronidase, encoded by 1048265.3.814_56.peg.
- H2O + SN38 glucuronide → D-glucuronate + H+ + SN-38 in the cytosol. SN38 glucuronide beta-glucuronidase, encoded by 1048265.3.814_56.peg.
- H2O + Sulfinpyrazone Glucuronide → D-glucuronate + Sulfinpyrazone in the cytosol. Sulfinpyrazone Glucuronide beta-glucuronidase, encoded by 1048265.3.814_56.peg.
- H2O + Sulfinpyrazone Sulfone Glucuronide → D-glucuronate + Sulfinpyrazone Sulfone in the cytosol. Sulfinpyrazone Sulfone Glucuronide beta-glucuronidase, encoded by 1048265.3.814_56.peg.
- H2O + Sitagliptin M3 (Ether Glucuronide Conjugate Of A Hydroxylated Derivative) → D-glucuronate + Sitagliptin in the cytosol. Sitagliptin M3 (Ether Glucuronide Conjugate Of A Hydroxylated Derivative) beta-glucuronidase, encoded by 1048265.3.814_56.peg.
- H2O + H+ + Sitagliptin M4 (N-Carbomyl Glucuronide Conjugate) → CO2 + D-glucuronate + Sitagliptin in the cytosol. Sitagliptin M4 (N-Carbomyl Glucuronide Conjugate) beta-glucuronidase, encoded by 1048265.3.814_56.peg.
- S-4-Hydroxywarfarin Glucuronate + H2O → S-4-Hydroxywarfarin + D-glucuronate + 2 H+ in the cytosol. S-4-Hydroxywarfarin Glucuronate beta-glucuronidase, encoded by 1048265.3.814_56.peg.
- S-6-Hydroxywarfarin Glucuronate + H2O → S-6-Hydroxywarfarin + D-glucuronate + 2 H+ in the cytosol. S-6-Hydroxywarfarin Glucuronate beta-glucuronidase, encoded by 1048265.3.814_56.peg.
- H2O + N-(2-Methyl-3-Chlorophenyl)-Anthranilic Acid → D-glucuronate + H+ + Tolfenamic Acid in the cytosol. N-(2-Methyl-3-Chlorophenyl)-Anthranilic Acid beta-glucuronidase, encoded by 1048265.3.814_56.peg.
- H2O + Troglitazone Glucuronide → D-glucuronate + Troglitazone in the cytosol. Troglitazone Glucuronide beta-glucuronidase, encoded by 1048265.3.814_56.peg.
- 2 H+ [periplasm] + NADH [cytosol] + NADP+ [cytosol] → 2 H+ [cytosol] + NAD+ [cytosol] + NADPH [cytosol]. NAD(P) transhydrogenase, periplasmatic (EC 1.6.1.1), no gene assigned.
- H2O + N-(2-Hydroxymethyl-3-Chlorophenyl)-Anthranilic Acid → D-glucuronate + H+ + Tolfenamic Acid 2 in the cytosol. N-(2-Hydroxymethyl-3-Chlorophenyl)-Anthranilic Acid beta-glucuronidase, encoded by 1048265.3.814_56.peg.
- H2O + N-(2-Hydroxymethyl-3-Chloro-4-Hydroxyphenyl)-Anthranilic Acid → D-glucuronate + H+ + Tolfenamic Acid 2A in the cytosol. N-(2-Hydroxymethyl-3-Chloro-4-Hydroxyphenyl)-Anthranilic Acid beta-glucuronidase, encoded by 1048265.3.814_56.peg.
- H2O + N-(2-Formyl-3-Chlorophenyl) Anthranilic Acid → D-glucuronate + H+ + Tolfenamic Acid 3 in the cytosol. N-(2-Formyl-3-Chlorophenyl) Anthranilic Acid beta-glucuronidase, encoded by 1048265.3.814_56.peg.
- H2O + Tolfenamic Acid M4A → D-glucuronate + H+ + Tolfenamic Acid 1A in the cytosol. Tolfenamic Acid M4A beta-glucuronidase, encoded by 1048265.3.814_56.peg.
- H2O + N-(2-Methyl-3- Chloro-4-Hydroxyphenyl)-Anthranilic Acid → D-glucuronate + H+ + Tolfenamic Acid 1A in the cytosol. N-(2-Methyl-3- Chloro-4-Hydroxyphenyl)-Anthranilic Acid beta-glucuronidase, encoded by 1048265.3.814_56.peg.
- H2O + Tolfenamic Acid M5A → D-glucuronate + Tolfenamic Acid 1B in the cytosol. Tolfenamic Acid M5A beta-glucuronidase, encoded by 1048265.3.814_56.peg.
- H2O + Tolfenamic Acid M5B → D-glucuronate + N-(2-Methyl-3-Chloro-5-Hydroxyphenyl)-Anthranilic Acid in the cytosol. Tolfenamic Acid M5B beta-glucuronidase, encoded by 1048265.3.814_56.peg.
- H2O + N-(2-Methyl-3-Chloro-5-Hydroxyphenyl)-Anthranilic Acid → D-glucuronate + H+ + Tolfenamic Acid 1B in the cytosol. N-(2-Methyl-3-Chloro-5-Hydroxyphenyl)-Anthranilic Acid beta-glucuronidase, encoded by 1048265.3.814_56.peg.
- H2O + N-(2-Carboxy-3-Chlorophenyl)-Anthranilic Acid → D-glucuronate + H+ + Tolfenamic Acid 4 in the cytosol. N-(2-Carboxy-3-Chlorophenyl)-Anthranilic Acid beta-glucuronidase, encoded by 1048265.3.814_56.peg.
- H2O + N-(2-Methyl-3-Chloro-4-Metoxyphenyl)-Anthranilic Acid → D-glucuronate + H+ + Tolfenamic Acid 1X in the cytosol. N-(2-Methyl-3-Chloro-4-Metoxyphenyl)-Anthranilic Acid beta-glucuronidase, encoded by 1048265.3.814_56.peg.
- H2O + Telmisartan Glucuronide → D-glucuronate + H+ + Telmisartan in the cytosol. Telmisartan Glucuronide beta-glucuronidase, encoded by 1048265.3.814_56.peg.
- H2O + Tolcapone N-Acetyl Amino Glucuronide → D-glucuronate + Tolcapone N-Acetyl Amino Metabolite in the cytosol. Tolcapone N-Acetyl Amino Glucuronide beta-glucuronidase, encoded by 1048265.3.814_56.peg.
- H2O + Tolcapone Amine Glucuronide → D-glucuronate + Tolcapone Amine Derivative in the cytosol. Tolcapone Amine Glucuronide beta-glucuronidase, encoded by 1048265.3.814_56.peg.
- H2O + Tolcapone 3-Beta-D-Glucuronide → D-glucuronate + Tolcapone in the cytosol. Tolcapone 3-Beta-D-Glucuronide beta-glucuronidase, encoded by 1048265.3.814_56.peg.
- H2O + Tempol 1-O-Glucuronide And 4-O-Glucoside → D-glucuronate + H+ + Tempol 4-O-Glucoside in the cytosol. Tempol 1-O-Glucuronide And 4-O-Glucoside beta-glucuronidase, encoded by 1048265.3.814_56.peg.
- H2O + Tempol 4-O-Glucuronide → D-glucuronate + H+ + Tempol Hydroxylamine in the cytosol. Tempol 4-O-Glucuronide beta-glucuronidase, encoded by 1048265.3.814_56.peg.
- H2O + thiomethyl-sulphoxide-acetaminophen-glucuronide → D-glucuronate + thiomethyl-sulphoxide-conjugate-acetaminophen in the cytosol. thiomethyl-sulphoxide-acetaminophen-glucuronide beta-glucuronidase, encoded by 1048265.3.814_56.peg.
- 2 S-Adenosyl-L-homocysteine + Eltrombopag M3 (Glucuronide Conjugate) + 4 H+ + 2 NADH → 2 S-Adenosyl-L-methionine + D-glucuronate + 2 NAD+ + Sb-611855 (Intermediate Of M3) in the cytosol. Eltrombopag M3 (Glucuronide Conjugate) beta-glucuronidase, encoded by 1048265.3.814_56.peg.
- S-Adenosyl-L-methionine + glucuronide-conjugate of 3-methoxy-acetaminophen + H2O → 3-methoxy-acetaminophen + S-Adenosyl-L-homocysteine + D-glucuronate + H+ in the cytosol. glucuronide-conjugate of 3-methoxy-acetaminophen beta-glucuronidase, encoded by 1048265.3.814_56.peg.